Pathway: Metabolic pathways - Paragemmobacter aquarius (part 1 of 8)
KEGG pathway geh01100
Organism: Paragemmobacter aquarius (Prokaryotes > Bacteria > Alphaproteobacteria > Paragemmobacter)
Derived from the reference map by orthology, which does not show that the pathway is active here.
Class: Pathway map

## Fatty acid biosynthesis, elongation (module M00083, complete in this genome)
(1) Acetyl-[acyl-carrier protein] + Malonyl-[acyl-carrier protein] <=> Acetoacetyl-[acp]. Acetyl-[acyl-carrier protein] + Malonyl-[acyl-carrier protein] <=> Acetoacetyl-[acp] + CO2 + Acyl-carrier protein (R04355, EC 2.3.1.179, 2.3.1.41). Catalysed by 3-oxoacyl-[acyl-carrier-protein] synthase I: HYN69_12770; 3-oxoacyl-[acyl-carrier-protein] synthase II: fabF (HYN69_10970).
(2) Acetoacetyl-[acp] <=> (3R)-3-Hydroxybutanoyl-[acyl-carrier protein]. (3R)-3-Hydroxybutanoyl-[acyl-carrier protein] + NADP+ <=> Acetoacetyl-[acp] + NADPH + H+ (R04533, EC 1.1.1.100). Catalysed by 3-oxoacyl-[acyl-carrier protein] reductase: HYN69_03115, HYN69_05915, HYN69_08360, HYN69_10355, HYN69_10360, HYN69_10985, HYN69_11705, HYN69_19925.
(3) (3R)-3-Hydroxybutanoyl-[acyl-carrier protein] <=> But-2-enoyl-[acyl-carrier protein]. (3R)-3-Hydroxybutanoyl-[acyl-carrier protein] <=> But-2-enoyl-[acyl-carrier protein] + H2O (R04428, EC 4.2.1.59). Catalysed by 3-hydroxyacyl-[acyl-carrier protein] dehydratase / trans-2-decenoyl-[acyl-carrier protein] isomerase: HYN69_12760; 3-hydroxyacyl-[acyl-carrier-protein] dehydratase: fabZ (HYN69_09425).
(4) But-2-enoyl-[acyl-carrier protein] <=> Butyryl-[acp]. Butyryl-[acp] + NAD+ <=> But-2-enoyl-[acyl-carrier protein] + NADH + H+ (R04429, EC 1.3.1.9). Catalysed by enoyl-[acyl-carrier protein] reductase I: HYN69_07390, HYN69_12775. Alternatively: Butyryl-[acp] + NADP+ <=> But-2-enoyl-[acyl-carrier protein] + NADPH + H+ (R04430, EC 1.3.1.10). Catalysed by enoyl-[acyl-carrier protein] reductase I: HYN69_07390, HYN69_12775.
(5) Butyryl-[acp] + Malonyl-[acyl-carrier protein] <=> 3-Oxohexanoyl-[acp]. Butyryl-[acp] + Malonyl-[acyl-carrier protein] <=> 3-Oxohexanoyl-[acp] + CO2 + Acyl-carrier protein (R04952, EC 2.3.1.179, 2.3.1.41). Catalysed by 3-oxoacyl-[acyl-carrier-protein] synthase I: HYN69_12770; 3-oxoacyl-[acyl-carrier-protein] synthase II: fabF.
(6) 3-Oxohexanoyl-[acp] <=> (3R)-3-Hydroxyhexanoyl-[acyl-carrier protein]. (3R)-3-Hydroxyhexanoyl-[acyl-carrier protein] + NADP+ <=> 3-Oxohexanoyl-[acp] + NADPH + H+ (R04953, EC 1.1.1.100). Catalysed by 3-oxoacyl-[acyl-carrier protein] reductase: HYN69_03115, HYN69_05915, HYN69_08360, HYN69_10355, HYN69_10360, HYN69_10985, HYN69_11705, HYN69_19925.
(7) (3R)-3-Hydroxyhexanoyl-[acyl-carrier protein] <=> trans-Hex-2-enoyl-[acp]. (3R)-3-Hydroxyhexanoyl-[acyl-carrier protein] <=> trans-Hex-2-enoyl-[acp] + H2O (R04954, EC 4.2.1.59). Catalysed by 3-hydroxyacyl-[acyl-carrier protein] dehydratase / trans-2-decenoyl-[acyl-carrier protein] isomerase: HYN69_12760; 3-hydroxyacyl-[acyl-carrier-protein] dehydratase: fabZ.
(8) trans-Hex-2-enoyl-[acp] <=> Hexanoyl-[acp]. Hexanoyl-[acp] + NAD+ <=> trans-Hex-2-enoyl-[acp] + NADH + H+ (R04955, EC 1.3.1.9). Catalysed by enoyl-[acyl-carrier protein] reductase I: HYN69_07390, HYN69_12775. Alternatively: Hexanoyl-[acp] + NADP+ <=> trans-Hex-2-enoyl-[acp] + NADPH + H+ (R04956, EC 1.3.1.10). Catalysed by enoyl-[acyl-carrier protein] reductase I: HYN69_07390, HYN69_12775.
(9) Hexanoyl-[acp] + Malonyl-[acyl-carrier protein] <=> 3-Oxooctanoyl-[acp]. Hexanoyl-[acp] + Malonyl-[acyl-carrier protein] <=> 3-Oxooctanoyl-[acp] + CO2 + Acyl-carrier protein (R04957, EC 2.3.1.179, 2.3.1.41). Catalysed by 3-oxoacyl-[acyl-carrier-protein] synthase I: HYN69_12770; 3-oxoacyl-[acyl-carrier-protein] synthase II: fabF.
(10) 3-Oxooctanoyl-[acp] <=> (3R)-3-Hydroxyoctanoyl-[acyl-carrier protein]. (3R)-3-Hydroxyoctanoyl-[acyl-carrier protein] + NADP+ <=> 3-Oxooctanoyl-[acp] + NADPH + H+ (R04536, EC 1.1.1.100). Catalysed by 3-oxoacyl-[acyl-carrier protein] reductase: HYN69_03115, HYN69_05915, HYN69_08360, HYN69_10355, HYN69_10360, HYN69_10985, HYN69_11705, HYN69_19925.
(11) (3R)-3-Hydroxyoctanoyl-[acyl-carrier protein] <=> trans-Oct-2-enoyl-[acp]. (3R)-3-Hydroxyoctanoyl-[acyl-carrier protein] <=> trans-Oct-2-enoyl-[acp] + H2O (R04537, EC 4.2.1.59). Catalysed by 3-hydroxyacyl-[acyl-carrier protein] dehydratase / trans-2-decenoyl-[acyl-carrier protein] isomerase: HYN69_12760; 3-hydroxyacyl-[acyl-carrier-protein] dehydratase: fabZ.
(12) trans-Oct-2-enoyl-[acp] <=> Octanoyl-[acp]. Octanoyl-[acp] + NAD+ <=> trans-Oct-2-enoyl-[acp] + NADH + H+ (R04958, EC 1.3.1.9). Catalysed by enoyl-[acyl-carrier protein] reductase I: HYN69_07390, HYN69_12775. Alternatively: Octanoyl-[acp] + NADP+ <=> trans-Oct-2-enoyl-[acp] + NADPH + H+ (R04959, EC 1.3.1.10). Catalysed by enoyl-[acyl-carrier protein] reductase I: HYN69_07390, HYN69_12775.
(13) Octanoyl-[acp] + Malonyl-[acyl-carrier protein] <=> 3-Oxodecanoyl-[acp]. Octanoyl-[acp] + Malonyl-[acyl-carrier protein] <=> 3-Oxodecanoyl-[acp] + CO2 + Acyl-carrier protein (R04960, EC 2.3.1.179, 2.3.1.41). Catalysed by 3-oxoacyl-[acyl-carrier-protein] synthase I: HYN69_12770; 3-oxoacyl-[acyl-carrier-protein] synthase II: fabF.
(14) 3-Oxodecanoyl-[acp] <=> (3R)-3-Hydroxydecanoyl-[acyl-carrier protein]. (3R)-3-Hydroxydecanoyl-[acyl-carrier protein] + NADP+ <=> 3-Oxodecanoyl-[acp] + NADPH (R04534, EC 1.1.1.100). Catalysed by 3-oxoacyl-[acyl-carrier protein] reductase: HYN69_03115, HYN69_05915, HYN69_08360, HYN69_10355, HYN69_10360, HYN69_10985, HYN69_11705, HYN69_19925.
(15) (3R)-3-Hydroxydecanoyl-[acyl-carrier protein] <=> trans-Dec-2-enoyl-[acp]. (3R)-3-Hydroxydecanoyl-[acyl-carrier protein] <=> trans-Dec-2-enoyl-[acp] + H2O (R04535, EC 4.2.1.59). Catalysed by 3-hydroxyacyl-[acyl-carrier protein] dehydratase / trans-2-decenoyl-[acyl-carrier protein] isomerase: HYN69_12760; 3-hydroxyacyl-[acyl-carrier-protein] dehydratase: fabZ.
(16) trans-Dec-2-enoyl-[acp] <=> Decanoyl-[acp]. Decanoyl-[acp] + NAD+ <=> trans-Dec-2-enoyl-[acp] + NADH + H+ (R04961, EC 1.3.1.9). Catalysed by enoyl-[acyl-carrier protein] reductase I: HYN69_07390, HYN69_12775. Alternatively: Decanoyl-[acp] + NADP+ <=> trans-Dec-2-enoyl-[acp] + NADPH + H+ (R04962, EC 1.3.1.10). Catalysed by enoyl-[acyl-carrier protein] reductase I: HYN69_07390, HYN69_12775.
(17) Decanoyl-[acp] + Malonyl-[acyl-carrier protein] <=> 3-Oxododecanoyl-[acp]. Decanoyl-[acp] + Malonyl-[acyl-carrier protein] <=> 3-Oxododecanoyl-[acp] + CO2 + Acyl-carrier protein (R04963, EC 2.3.1.179, 2.3.1.41). Catalysed by 3-oxoacyl-[acyl-carrier-protein] synthase I: HYN69_12770; 3-oxoacyl-[acyl-carrier-protein] synthase II: fabF.
(18) 3-Oxododecanoyl-[acp] <=> (3R)-3-Hydroxydodecanoyl-[acyl-carrier protein]. (3R)-3-Hydroxydodecanoyl-[acyl-carrier protein] + NADP+ <=> 3-Oxododecanoyl-[acp] + NADPH + H+ (R04964, EC 1.1.1.100). Catalysed by 3-oxoacyl-[acyl-carrier protein] reductase: HYN69_03115, HYN69_05915, HYN69_08360, HYN69_10355, HYN69_10360, HYN69_10985, HYN69_11705, HYN69_19925.
(19) (3R)-3-Hydroxydodecanoyl-[acyl-carrier protein] <=> trans-Dodec-2-enoyl-[acp]. (3R)-3-Hydroxydodecanoyl-[acyl-carrier protein] <=> trans-Dodec-2-enoyl-[acp] + H2O (R04965, EC 4.2.1.59). Catalysed by 3-hydroxyacyl-[acyl-carrier protein] dehydratase / trans-2-decenoyl-[acyl-carrier protein] isomerase: HYN69_12760; 3-hydroxyacyl-[acyl-carrier-protein] dehydratase: fabZ.
(20) trans-Dodec-2-enoyl-[acp] <=> Dodecanoyl-[acyl-carrier protein]. Dodecanoyl-[acyl-carrier protein] + NAD+ <=> trans-Dodec-2-enoyl-[acp] + NADH + H+ (R04724, EC 1.3.1.9). Catalysed by enoyl-[acyl-carrier protein] reductase I: HYN69_07390, HYN69_12775. Alternatively: Dodecanoyl-[acyl-carrier protein] + NADP+ <=> trans-Dodec-2-enoyl-[acp] + NADPH + H+ (R04725, EC 1.3.1.10). Catalysed by enoyl-[acyl-carrier protein] reductase I: HYN69_07390, HYN69_12775.
(21) Dodecanoyl-[acyl-carrier protein] + Malonyl-[acyl-carrier protein] <=> 3-Oxotetradecanoyl-[acp]. Dodecanoyl-[acyl-carrier protein] + Malonyl-[acyl-carrier protein] <=> 3-Oxotetradecanoyl-[acp] + CO2 + Acyl-carrier protein (R04726, EC 2.3.1.179, 2.3.1.41). Catalysed by 3-oxoacyl-[acyl-carrier-protein] synthase I: HYN69_12770; 3-oxoacyl-[acyl-carrier-protein] synthase II: fabF.
(22) 3-Oxotetradecanoyl-[acp] <=> (3R)-3-Hydroxytetradecanoyl-[acyl-carrier protein]. (3R)-3-Hydroxytetradecanoyl-[acyl-carrier protein] + NADP+ <=> 3-Oxotetradecanoyl-[acp] + NADPH + H+ (R04566, EC 1.1.1.100). Catalysed by 3-oxoacyl-[acyl-carrier protein] reductase: HYN69_03115, HYN69_05915, HYN69_08360, HYN69_10355, HYN69_10360, HYN69_10985, HYN69_11705, HYN69_19925.
(23) (3R)-3-Hydroxytetradecanoyl-[acyl-carrier protein] <=> trans-Tetradec-2-enoyl-[acp]. (3R)-3-Hydroxytetradecanoyl-[acyl-carrier protein] <=> trans-Tetradec-2-enoyl-[acp] + H2O (R04568, EC 4.2.1.59). Catalysed by 3-hydroxyacyl-[acyl-carrier protein] dehydratase / trans-2-decenoyl-[acyl-carrier protein] isomerase: HYN69_12760; 3-hydroxyacyl-[acyl-carrier-protein] dehydratase: fabZ.
(24) trans-Tetradec-2-enoyl-[acp] <=> Tetradecanoyl-[acp]. Tetradecanoyl-[acp] + NAD+ <=> trans-Tetradec-2-enoyl-[acp] + NADH + H+ (R04966, EC 1.3.1.9). Catalysed by enoyl-[acyl-carrier protein] reductase I: HYN69_07390, HYN69_12775. Alternatively: Tetradecanoyl-[acp] + NADP+ <=> trans-Tetradec-2-enoyl-[acp] + NADPH + H+ (R04967, EC 1.3.1.10). Catalysed by enoyl-[acyl-carrier protein] reductase I: HYN69_07390, HYN69_12775.
(25) Tetradecanoyl-[acp] + Malonyl-[acyl-carrier protein] <=> 3-Oxohexadecanoyl-[acp]. Tetradecanoyl-[acp] + Malonyl-[acyl-carrier protein] <=> 3-Oxohexadecanoyl-[acp] + CO2 + Acyl-carrier protein (R04968, EC 2.3.1.179, 2.3.1.41). Catalysed by 3-oxoacyl-[acyl-carrier-protein] synthase I: HYN69_12770; 3-oxoacyl-[acyl-carrier-protein] synthase II: fabF.
(26) 3-Oxohexadecanoyl-[acp] <=> (3R)-3-Hydroxypalmitoyl-[acyl-carrier protein]. (3R)-3-Hydroxypalmitoyl-[acyl-carrier protein] + NADP+ <=> 3-Oxohexadecanoyl-[acp] + NADPH + H+ (R04543, EC 1.1.1.100). Catalysed by 3-oxoacyl-[acyl-carrier protein] reductase: HYN69_03115, HYN69_05915, HYN69_08360, HYN69_10355, HYN69_10360, HYN69_10985, HYN69_11705, HYN69_19925.
(27) (3R)-3-Hydroxypalmitoyl-[acyl-carrier protein] <=> trans-Hexadec-2-enoyl-[acp]. (3R)-3-Hydroxypalmitoyl-[acyl-carrier protein] <=> trans-Hexadec-2-enoyl-[acp] + H2O (R04544, EC 4.2.1.59). Catalysed by 3-hydroxyacyl-[acyl-carrier protein] dehydratase / trans-2-decenoyl-[acyl-carrier protein] isomerase: HYN69_12760; 3-hydroxyacyl-[acyl-carrier-protein] dehydratase: fabZ.
(28) trans-Hexadec-2-enoyl-[acp] <=> Hexadecanoyl-[acp]. Hexadecanoyl-[acp] + NAD+ <=> trans-Hexadec-2-enoyl-[acp] + NADH + H+ (R04969, EC 1.3.1.9). Catalysed by enoyl-[acyl-carrier protein] reductase I: HYN69_07390, HYN69_12775. Alternatively: Hexadecanoyl-[acp] + NADP+ <=> trans-Hexadec-2-enoyl-[acp] + NADPH + H+ (R04970, EC 1.3.1.10). Catalysed by enoyl-[acyl-carrier protein] reductase I: HYN69_07390, HYN69_12775.

## Ethylmalonyl pathway (module M00373, complete in this genome)
(1) Acetyl-CoA <=> Acetoacetyl-CoA. 2 Acetyl-CoA <=> CoA + Acetoacetyl-CoA (R00238, EC 2.3.1.9). Catalysed by acetyl-CoA C-acetyltransferase: HYN69_11875, HYN69_15060, HYN69_15760.
(2) Acetoacetyl-CoA <=> (R)-3-Hydroxybutanoyl-CoA. (R)-3-Hydroxybutanoyl-CoA + NADP+ <=> Acetoacetyl-CoA + NADPH + H+ (R01977, EC 1.1.1.36). Catalysed by acetoacetyl-CoA reductase: HYN69_15055.
(3) (R)-3-Hydroxybutanoyl-CoA <=> Crotonoyl-CoA. (R)-3-Hydroxybutanoyl-CoA <=> Crotonoyl-CoA + H2O (R03027, EC 4.2.1.55). Catalysed by 3-hydroxybutyryl-CoA dehydratase: HYN69_15935.
(4) Crotonoyl-CoA <=> (2S)-Ethylmalonyl-CoA. (2S)-Ethylmalonyl-CoA + NADP+ <=> Crotonoyl-CoA + CO2 + NADPH + H+ (R09291, EC 1.3.1.85). Catalysed by crotonyl-CoA carboxylase/reductase: ccrA (HYN69_12810).
(5) (2S)-Ethylmalonyl-CoA <=> (2R)-Ethylmalonyl-CoA (R09979, EC 5.1.99.1). Catalysed by methylmalonyl-CoA/ethylmalonyl-CoA epimerase: mce (HYN69_12845).
(6) (2R)-Ethylmalonyl-CoA <=> (2S)-Methylsuccinyl-CoA (R09292, EC 5.4.99.63). Catalysed by ethylmalonyl-CoA mutase: HYN69_12825.
(7) (2S)-Methylsuccinyl-CoA <=> 2-Methylfumaryl-CoA. (2S)-Methylsuccinyl-CoA + Electron-transferring flavoprotein <=> 2-Methylfumaryl-CoA + Reduced electron-transferring flavoprotein (R09293, EC 1.3.8.12). Catalysed by (2S)-methylsuccinyl-CoA dehydrogenase: HYN69_01605.
(8) 2-Methylfumaryl-CoA <=> L-erythro-3-Methylmalyl-CoA. L-erythro-3-Methylmalyl-CoA <=> 2-Methylfumaryl-CoA + H2O (R05076, EC 4.2.1.148). Catalysed by 2-methylfumaryl-CoA hydratase: HYN69_13100.
(9) L-erythro-3-Methylmalyl-CoA <=> Propanoyl-CoA + Glyoxylate. Propanoyl-CoA + Glyoxylate <=> L-erythro-3-Methylmalyl-CoA (R00934, EC 4.1.3.24). Catalysed by malyl-CoA/(S)-citramalyl-CoA lyase: HYN69_16130, HYN69_16155.
(10) Glyoxylate <=> L-Malyl-CoA. L-Malyl-CoA <=> Acetyl-CoA + Glyoxylate (R00473, EC 4.1.3.24). Catalysed by malyl-CoA/(S)-citramalyl-CoA lyase: HYN69_16130, HYN69_16155.
(11) L-Malyl-CoA <=> (S)-Malate. L-Malyl-CoA + H2O <=> (S)-Malate + CoA (R10612, EC 3.1.2.30). Catalysed by (3S)-malyl-CoA thioesterase: HYN69_13115.
(12) From the product of step 9: Propanoyl-CoA <=> (S)-Methylmalonyl-CoA. ATP + Propanoyl-CoA + HCO3- <=> ADP + Orthophosphate + (S)-Methylmalonyl-CoA (R01859, EC 6.4.1.3). Catalysed by propionyl-CoA carboxylase alpha subunit: HYN69_05090; propionyl-CoA carboxylase beta subunit: HYN69_05065.
(13) (S)-Methylmalonyl-CoA <=> (R)-Methylmalonyl-CoA. (R)-Methylmalonyl-CoA <=> (S)-Methylmalonyl-CoA (R02765, EC 5.1.99.1). Catalysed by methylmalonyl-CoA/ethylmalonyl-CoA epimerase: mce.
(14) (R)-Methylmalonyl-CoA <=> Succinyl-CoA (R00833, EC 5.4.99.2). Catalysed by methylmalonyl-CoA mutase: HYN69_05100.

## Valine/isoleucine biosynthesis, pyruvate => valine / 2-oxobutanoate => isoleucine (module M00019, complete in this genome)
(1) Pyruvate <=> (S)-2-Acetolactate. (S)-2-Acetolactate + CO2 <=> 2 Pyruvate (R00226, EC 2.2.1.6). Catalysed by acetolactate synthase I/II/III large subunit: HYN69_09320, HYN69_13540, HYN69_13815; acetolactate synthase I/III small subunit: HYN69_09325.
(2) (S)-2-Acetolactate <=> 3-Hydroxy-3-methyl-2-oxobutanoic acid (R05071, EC 1.1.1.86). Catalysed by ketol-acid reductoisomerase: HYN69_11370.
(3) 3-Hydroxy-3-methyl-2-oxobutanoic acid => (R)-2,3-Dihydroxy-3-methylbutanoate. (R)-2,3-Dihydroxy-3-methylbutanoate + NADP+ <=> 3-Hydroxy-3-methyl-2-oxobutanoic acid + NADPH + H+ (R04440, EC 1.1.1.86). Catalysed by ketol-acid reductoisomerase: HYN69_11370.
* Alternative to steps 2-3: (S)-2-Acetolactate => (R)-2,3-Dihydroxy-3-methylbutanoate. (R)-2,3-Dihydroxy-3-methylbutanoate + NADP+ <=> (S)-2-Acetolactate + NADPH + H+ (R04439, EC 1.1.1.86). Catalysed by ketol-acid reductoisomerase: HYN69_11370.
(4) (R)-2,3-Dihydroxy-3-methylbutanoate <=> 3-Methyl-2-oxobutanoic acid. (R)-2,3-Dihydroxy-3-methylbutanoate <=> 3-Methyl-2-oxobutanoic acid + H2O (R04441, EC 4.2.1.9). Catalysed by dihydroxy-acid dehydratase: ilvD (HYN69_02755), HYN69_05265.
(5) 3-Methyl-2-oxobutanoic acid <=> L-Valine. L-Valine + 2-Oxoglutarate <=> 3-Methyl-2-oxobutanoic acid + L-Glutamate (R01214, EC 2.6.1.42). Catalysed by branched-chain amino acid aminotransferase: HYN69_14990, HYN69_17035, HYN69_17520.
(6) New starting compound: 2-Oxobutanoate <=> (S)-2-Aceto-2-hydroxybutanoate. Pyruvate + 2-Oxobutanoate <=> (S)-2-Aceto-2-hydroxybutanoate + CO2 (R08648, EC 2.2.1.6). Catalysed by acetolactate synthase I/II/III large subunit: HYN69_09320, HYN69_13540, HYN69_13815; acetolactate synthase I/III small subunit: HYN69_09325.
(7) (S)-2-Aceto-2-hydroxybutanoate <=> (R)-3-Hydroxy-3-methyl-2-oxopentanoate (R05069, EC 1.1.1.86). Catalysed by ketol-acid reductoisomerase: HYN69_11370.
(8) (R)-3-Hydroxy-3-methyl-2-oxopentanoate => (R)-2,3-Dihydroxy-3-methylpentanoate. (R)-2,3-Dihydroxy-3-methylpentanoate + NADP+ <=> (R)-3-Hydroxy-3-methyl-2-oxopentanoate + NADPH + H+ (R05068, EC 1.1.1.86). Catalysed by ketol-acid reductoisomerase: HYN69_11370.
(9) (R)-2,3-Dihydroxy-3-methylpentanoate <=> (S)-3-Methyl-2-oxopentanoic acid. (R)-2,3-Dihydroxy-3-methylpentanoate <=> (S)-3-Methyl-2-oxopentanoic acid + H2O (R05070, EC 4.2.1.9). Catalysed by dihydroxy-acid dehydratase: ilvD, HYN69_05265.
(10) (S)-3-Methyl-2-oxopentanoic acid <=> L-Isoleucine. L-Isoleucine + 2-Oxoglutarate <=> (S)-3-Methyl-2-oxopentanoic acid + L-Glutamate (R02199, EC 2.6.1.42). Catalysed by branched-chain amino acid aminotransferase: HYN69_14990, HYN69_17035, HYN69_17520.

## De novo purine biosynthesis, PRPP + glutamine => IMP (module M00048, complete in this genome)
(1) 5-Phospho-alpha-D-ribose 1-diphosphate + L-Glutamine <=> 5-Phosphoribosylamine. 5-Phosphoribosylamine + Diphosphate + L-Glutamate <=> L-Glutamine + 5-Phospho-alpha-D-ribose 1-diphosphate + H2O (R01072, EC 2.4.2.14). Catalysed by amidophosphoribosyltransferase: HYN69_09700.
(2) 5-Phosphoribosylamine <=> 5'-Phosphoribosylglycinamide. ATP + 5-Phosphoribosylamine + Glycine <=> ADP + Orthophosphate + 5'-Phosphoribosylglycinamide (R04144, EC 6.3.4.13). Catalysed by phosphoribosylamine---glycine ligase: HYN69_04415.
(3) 5'-Phosphoribosylglycinamide <=> 5'-Phosphoribosyl-N-formylglycinamide. 10-Formyltetrahydrofolate + 5'-Phosphoribosylglycinamide <=> Tetrahydrofolate + 5'-Phosphoribosyl-N-formylglycinamide (R04325, EC 2.1.2.2). Catalysed by phosphoribosylglycinamide formyltransferase 1: HYN69_07025.
(4) 5'-Phosphoribosyl-N-formylglycinamide <=> 2-(Formamido)-N1-(5'-phosphoribosyl)acetamidine. ATP + 5'-Phosphoribosyl-N-formylglycinamide + L-Glutamine + H2O <=> ADP + Orthophosphate + 2-(Formamido)-N1-(5'-phosphoribosyl)acetamidine + L-Glutamate (R04463, EC 6.3.5.3). Catalysed by phosphoribosylformylglycinamidine synthase subunit PurS: HYN69_04555; phosphoribosylformylglycinamidine synthase subunit PurQ / glutaminase: HYN69_11620; phosphoribosylformylglycinamidine synthase subunit PurL: HYN69_07870.
(5) 2-(Formamido)-N1-(5'-phosphoribosyl)acetamidine <=> Aminoimidazole ribotide. ATP + 2-(Formamido)-N1-(5'-phosphoribosyl)acetamidine <=> ADP + Orthophosphate + Aminoimidazole ribotide (R04208, EC 6.3.3.1). Catalysed by phosphoribosylformylglycinamidine cyclo-ligase: HYN69_07020.
(6) Aminoimidazole ribotide <=> 5-Carboxyamino-1-(5-phospho-D-ribosyl)imidazole. ATP + Aminoimidazole ribotide + HCO3- <=> ADP + Orthophosphate + 5-Carboxyamino-1-(5-phospho-D-ribosyl)imidazole (R07404, EC 6.3.4.18). Catalysed by 5-(carboxyamino)imidazole ribonucleotide synthase: HYN69_15865.
(7) 5-Carboxyamino-1-(5-phospho-D-ribosyl)imidazole <=> 1-(5-Phospho-D-ribosyl)-5-amino-4-imidazolecarboxylate (R07405, EC 5.4.99.18). Catalysed by 5-(carboxyamino)imidazole ribonucleotide mutase: purE (HYN69_15860).
(8) 1-(5-Phospho-D-ribosyl)-5-amino-4-imidazolecarboxylate <=> 1-(5'-Phosphoribosyl)-5-amino-4-(N-succinocarboxamide)-imidazole. ATP + 1-(5-Phospho-D-ribosyl)-5-amino-4-imidazolecarboxylate + L-Aspartate <=> ADP + Orthophosphate + 1-(5'-Phosphoribosyl)-5-amino-4-(N-succinocarboxamide)-imidazole (R04591, EC 6.3.2.6). Catalysed by phosphoribosylaminoimidazole-succinocarboxamide synthase: HYN69_04035, HYN69_04550.
(9) 1-(5'-Phosphoribosyl)-5-amino-4-(N-succinocarboxamide)-imidazole <=> 1-(5'-Phosphoribosyl)-5-amino-4-imidazolecarboxamide. 1-(5'-Phosphoribosyl)-5-amino-4-(N-succinocarboxamide)-imidazole <=> Fumarate + 1-(5'-Phosphoribosyl)-5-amino-4-imidazolecarboxamide (R04559, EC 4.3.2.2). Catalysed by adenylosuccinate lyase: HYN69_11070.
(10) 1-(5'-Phosphoribosyl)-5-amino-4-imidazolecarboxamide <=> 1-(5'-Phosphoribosyl)-5-formamido-4-imidazolecarboxamide. 10-Formyltetrahydrofolate + 1-(5'-Phosphoribosyl)-5-amino-4-imidazolecarboxamide <=> Tetrahydrofolate + 1-(5'-Phosphoribosyl)-5-formamido-4-imidazolecarboxamide (R04560, EC 2.1.2.3). Catalysed by phosphoribosylaminoimidazolecarboxamide formyltransferase / IMP cyclohydrolase: purH (HYN69_16620).
(11) 1-(5'-Phosphoribosyl)-5-formamido-4-imidazolecarboxamide <=> IMP. IMP + H2O <=> 1-(5'-Phosphoribosyl)-5-formamido-4-imidazolecarboxamide (R01127, EC 3.5.4.10). Catalysed by phosphoribosylaminoimidazolecarboxamide formyltransferase / IMP cyclohydrolase: purH.

## Cobalamin biosynthesis, aerobic, uroporphyrinogen III => precorrin 2 => cobyrinate a,c-diamide (module M00925, complete in this genome)
(1) Uroporphyrinogen III <=> Precorrin 2. 2 S-Adenosyl-L-methionine + Uroporphyrinogen III <=> 2 S-Adenosyl-L-homocysteine + Precorrin 2 (R03194, EC 2.1.1.107). Catalysed by uroporphyrin-III C-methyltransferase: cobA (HYN69_05195), cobA (HYN69_09560), cobA (HYN69_20035).
(2) Precorrin 2 <=> Precorrin 3A. S-Adenosyl-L-methionine + Precorrin 2 <=> S-Adenosyl-L-homocysteine + Precorrin 3A + H+ (R03948, EC 2.1.1.130). Catalysed by precorrin-2/cobalt-factor-2 C20-methyltransferase: HYN69_05160, HYN69_19260, HYN69_20070.
(3) Precorrin 3A <=> Precorrin 3B. Precorrin 3A + Oxygen + NADH + H+ <=> Precorrin 3B + NAD+ + H2O (R05217, EC 1.14.13.83). Catalysed by precorrin-3B synthase: HYN69_05150, cobG (HYN69_19270), cobG (HYN69_20080).
(4) Precorrin 3B <=> Precorrin 4. S-Adenosyl-L-methionine + Precorrin 3B <=> S-Adenosyl-L-homocysteine + Precorrin 4 (R05180, EC 2.1.1.131). Catalysed by precorrin-3B C17-methyltransferase / cobalt-factor III methyltransferase: cobJ (HYN69_05165), cobJ (HYN69_19255), cobJ (HYN69_20065).
(5) Precorrin 4 <=> Precorrin 5. S-Adenosyl-L-methionine + Precorrin 4 <=> S-Adenosyl-L-homocysteine + Precorrin 5 (R05181, EC 2.1.1.133). Catalysed by precorrin-4/cobalt-precorrin-4 C11-methyltransferase: cobM (HYN69_05185), cobM (HYN69_20045).
(6) Precorrin 5 <=> Precorrin 6X. Precorrin 6X + Acetate + S-Adenosyl-L-homocysteine <=> Precorrin 5 + S-Adenosyl-L-methionine + H2O (R05219, EC 2.1.1.152). Catalysed by precorrin-6A synthase: HYN69_05215, HYN69_20030.
(7) Precorrin 6X <=> Precorrin 6Y. Precorrin 6Y + NADP+ <=> Precorrin 6X + NADPH + H+ (R05150, EC 1.3.1.54). Catalysed by precorrin-6A/cobalt-precorrin-6A reductase: HYN69_05170, HYN69_19250, HYN69_20060.
(8) Precorrin 6Y <=> Precorrin 8X. 2 S-Adenosyl-L-methionine + Precorrin 6Y <=> 2 S-Adenosyl-L-homocysteine + Precorrin 8X + CO2 (R05149, EC 2.1.1.132). Catalysed by precorrin-6B C5,15-methyltransferase / cobalt-precorrin-6B C5,C15-methyltransferase: HYN69_05175, HYN69_20055.
(9) Precorrin 8X <=> Hydrogenobyrinate (R05177, EC 5.4.99.61). Catalysed by precorrin-8X/cobalt-precorrin-8 methylmutase: HYN69_05155, HYN69_19265, HYN69_20075.
(10) Hydrogenobyrinate <=> Hydrogenobyrinate a,c diamide. Hydrogenobyrinate + 2 L-Glutamine + 2 ATP + 2 H2O <=> Hydrogenobyrinate a,c diamide + 2 Orthophosphate + 2 L-Glutamate + 2 ADP (R05224, EC 6.3.5.9). Catalysed by cobyrinic acid a,c-diamide synthase: HYN69_05190, HYN69_20040.
(11) Hydrogenobyrinate a,c diamide <=> Cob(II)yrinate a,c diamide. Hydrogenobyrinate a,c diamide + Cobalt ion + ATP + H2O <=> Cob(II)yrinate a,c diamide + Orthophosphate + ADP + H+ (R05227, EC 6.6.1.2). Catalysed by cobaltochelatase CobN: HYN69_05145, HYN69_19275, HYN69_20085; cobaltochelatase CobS: cobS (HYN69_07060); cobaltochelatase CobT: cobT (HYN69_07055).

## Lysine biosynthesis, succinyl-DAP pathway, aspartate => lysine (module M00016, complete in this genome)
(1) L-Aspartate <=> 4-Phospho-L-aspartate. ATP + L-Aspartate <=> ADP + 4-Phospho-L-aspartate (R00480, EC 2.7.2.4). Catalysed by aspartate kinase: HYN69_11510.
(2) 4-Phospho-L-aspartate <=> L-Aspartate 4-semialdehyde. L-Aspartate 4-semialdehyde + Orthophosphate + NADP+ <=> 4-Phospho-L-aspartate + NADPH + H+ (R02291, EC 1.2.1.11). Catalysed by aspartate-semialdehyde dehydrogenase: HYN69_00940.
(3) L-Aspartate 4-semialdehyde <=> (2S,4S)-4-Hydroxy-2,3,4,5-tetrahydrodipicolinate. L-Aspartate 4-semialdehyde + Pyruvate <=> (2S,4S)-4-Hydroxy-2,3,4,5-tetrahydrodipicolinate + H2O (R10147, EC 4.3.3.7). Catalysed by 4-hydroxy-tetrahydrodipicolinate synthase: HYN69_01620.
(4) (2S,4S)-4-Hydroxy-2,3,4,5-tetrahydrodipicolinate <=> 2,3,4,5-Tetrahydrodipicolinate. 2,3,4,5-Tetrahydrodipicolinate + NAD+ + H2O <=> (2S,4S)-4-Hydroxy-2,3,4,5-tetrahydrodipicolinate + NADH + H+ (R04198, EC 1.17.1.8). Catalysed by 4-hydroxy-tetrahydrodipicolinate reductase: HYN69_00200. Alternatively: 2,3,4,5-Tetrahydrodipicolinate + NADP+ + H2O <=> (2S,4S)-4-Hydroxy-2,3,4,5-tetrahydrodipicolinate + NADPH + H+ (R04199, EC 1.17.1.8). Catalysed by 4-hydroxy-tetrahydrodipicolinate reductase: HYN69_00200.
(5) 2,3,4,5-Tetrahydrodipicolinate <=> N-Succinyl-2-L-amino-6-oxoheptanedioate. Succinyl-CoA + 2,3,4,5-Tetrahydrodipicolinate + H2O <=> CoA + N-Succinyl-2-L-amino-6-oxoheptanedioate (R04365, EC 2.3.1.117). Catalysed by 2,3,4,5-tetrahydropyridine-2,6-dicarboxylate N-succinyltransferase: dapD (HYN69_14030).
(6) N-Succinyl-2-L-amino-6-oxoheptanedioate <=> N-Succinyl-LL-2,6-diaminoheptanedioate. N-Succinyl-LL-2,6-diaminoheptanedioate + 2-Oxoglutarate <=> N-Succinyl-2-L-amino-6-oxoheptanedioate + L-Glutamate (R04475, EC 2.6.1.17). Catalysed by acetylornithine/N-succinyldiaminopimelate aminotransferase: HYN69_12700.
(7) N-Succinyl-LL-2,6-diaminoheptanedioate <=> LL-2,6-Diaminoheptanedioate. N-Succinyl-LL-2,6-diaminoheptanedioate + H2O <=> Succinate + LL-2,6-Diaminoheptanedioate (R02734, EC 3.5.1.18). Catalysed by succinyl-diaminopimelate desuccinylase: HYN69_14000.
(8) LL-2,6-Diaminoheptanedioate <=> meso-2,6-Diaminoheptanedioate (R02735, EC 5.1.1.7). Catalysed by diaminopimelate epimerase: HYN69_00085.
(9) meso-2,6-Diaminoheptanedioate <=> L-Lysine. meso-2,6-Diaminoheptanedioate <=> L-Lysine + CO2 (R00451, EC 4.1.1.20). Catalysed by diaminopimelate decarboxylase: lysA (HYN69_16090).

## Cobalamin biosynthesis, cobyrinate a,c-diamide => cobalamin (module M00122, complete in this genome)
(1) Cob(II)yrinate a,c diamide <=> Adenosyl cobyrinate a,c diamide. 2 ATP + 2 Cob(II)yrinate a,c diamide + [Reduced NADPH---hemoprotein reductase] <=> 2 Triphosphate + 2 Adenosyl cobyrinate a,c diamide + [Oxidized NADPH---hemoprotein reductase] (R12184, EC 2.5.1.17). Catalysed by cob(I)alamin adenosyltransferase: HYN69_01780; cob(I)alamin adenosyltransferase: cobO (HYN69_05130), cobO (HYN69_19290), cobO (HYN69_20100).
(2) Adenosyl cobyrinate a,c diamide <=> Adenosyl cobyrinate hexaamide. Adenosyl cobyrinate a,c diamide + 4 L-Glutamine + 4 ATP + 4 H2O <=> Adenosyl cobyrinate hexaamide + 4 L-Glutamate + 4 Orthophosphate + 4 ADP (R05225, EC 6.3.5.10). Catalysed by adenosylcobyric acid synthase: HYN69_05120, HYN69_19295.
(3) Adenosyl cobyrinate hexaamide <=> Adenosyl cobinamide. ATP + Adenosyl cobyrinate hexaamide + (R)-1-Aminopropan-2-ol <=> ADP + Orthophosphate + Adenosyl cobinamide (R07302, EC 6.3.1.10). Catalysed by cobalamin biosynthesis protein CobC: HYN69_14205; adenosylcobinamide-phosphate synthase: HYN69_14210.
(4) Adenosyl cobinamide <=> Adenosyl cobinamide phosphate. Adenosyl cobinamide + ATP <=> Adenosyl cobinamide phosphate + ADP (R05221, EC 2.7.1.156). Catalysed by adenosylcobinamide kinase / adenosylcobinamide-phosphate guanylyltransferase: HYN69_15715. Alternatively: Adenosyl cobinamide + GTP <=> Adenosyl cobinamide phosphate + GDP (R06558, EC 2.7.1.156). Catalysed by adenosylcobinamide kinase / adenosylcobinamide-phosphate guanylyltransferase: HYN69_15715.
* Alternative to steps 3-4: Adenosyl cobyrinate hexaamide <=> Adenosyl cobinamide phosphate. Adenosyl cobyrinate hexaamide + D-1-Aminopropan-2-ol O-phosphate + ATP <=> Adenosyl cobinamide phosphate + ADP + Orthophosphate (R06529, EC 6.3.1.10). Catalysed by cobalamin biosynthesis protein CobC: HYN69_14205; adenosylcobinamide-phosphate synthase: HYN69_14210.
(5) Adenosyl cobinamide phosphate <=> Adenosine-GDP-cobinamide. Adenosyl cobinamide phosphate + GTP <=> Adenosine-GDP-cobinamide + Diphosphate (R05222, EC 2.7.7.62). Catalysed by adenosylcobinamide kinase / adenosylcobinamide-phosphate guanylyltransferase: HYN69_15715.
(6) New starting compound: Dimethylbenzimidazole <=> N1-(5-Phospho-alpha-D-ribosyl)-5,6-dimethylbenzimidazole. Nicotinate D-ribonucleotide + Dimethylbenzimidazole <=> Nicotinate + N1-(5-Phospho-alpha-D-ribosyl)-5,6-dimethylbenzimidazole + H+ (R04148, EC 2.4.2.21). Catalysed by nicotinate-nucleotide--dimethylbenzimidazole phosphoribosyltransferase: cobT (HYN69_12445).
(7) N1-(5-Phospho-alpha-D-ribosyl)-5,6-dimethylbenzimidazole <=> alpha-Ribazole. N1-(5-Phospho-alpha-D-ribosyl)-5,6-dimethylbenzimidazole + H2O <=> alpha-Ribazole + Orthophosphate (R04594, EC 3.1.3.73). Catalysed by alpha-ribazole phosphatase: HYN69_15720.
(8) Adenosine-GDP-cobinamide + alpha-Ribazole <=> Cobamide coenzyme. Cobamide coenzyme + GMP <=> Adenosine-GDP-cobinamide + alpha-Ribazole (R05223, EC 2.7.8.26). Catalysed by adenosylcobinamide-GDP ribazoletransferase: cobS (HYN69_12450).

## C5 isoprenoid biosynthesis, non-mevalonate pathway (module M00096, complete in this genome)
(1) D-Glyceraldehyde 3-phosphate + Pyruvate <=> 1-Deoxy-D-xylulose 5-phosphate. Pyruvate + D-Glyceraldehyde 3-phosphate <=> 1-Deoxy-D-xylulose 5-phosphate + CO2 (R05636, EC 2.2.1.7). Catalysed by 1-deoxy-D-xylulose-5-phosphate synthase: dxs (HYN69_05570), dxs (HYN69_17065).
(2) 1-Deoxy-D-xylulose 5-phosphate <=> 2-C-Methyl-D-erythritol 4-phosphate. 2-C-Methyl-D-erythritol 4-phosphate + NADP+ <=> 1-Deoxy-D-xylulose 5-phosphate + NADPH + H+ (R05688, EC 1.1.1.267). Catalysed by 1-deoxy-D-xylulose-5-phosphate reductoisomerase: HYN69_09445.
(3) 2-C-Methyl-D-erythritol 4-phosphate <=> 4-(Cytidine 5'-diphospho)-2-C-methyl-D-erythritol. 2-C-Methyl-D-erythritol 4-phosphate + CTP <=> 4-(Cytidine 5'-diphospho)-2-C-methyl-D-erythritol + Diphosphate (R05633, EC 2.7.7.60). Catalysed by 2-C-methyl-D-erythritol 4-phosphate cytidylyltransferase / 2-C-methyl-D-erythritol 2,4-cyclodiphosphate synthase: HYN69_08455.
(4) 4-(Cytidine 5'-diphospho)-2-C-methyl-D-erythritol <=> 2-Phospho-4-(cytidine 5'-diphospho)-2-C-methyl-D-erythritol. 4-(Cytidine 5'-diphospho)-2-C-methyl-D-erythritol + ATP <=> 2-Phospho-4-(cytidine 5'-diphospho)-2-C-methyl-D-erythritol + ADP (R05634, EC 2.7.1.148). Catalysed by 4-diphosphocytidyl-2-C-methyl-D-erythritol kinase: HYN69_15020.
(5) 2-Phospho-4-(cytidine 5'-diphospho)-2-C-methyl-D-erythritol <=> 2-C-Methyl-D-erythritol 2,4-cyclodiphosphate. 2-Phospho-4-(cytidine 5'-diphospho)-2-C-methyl-D-erythritol <=> 2-C-Methyl-D-erythritol 2,4-cyclodiphosphate + CMP (R05637, EC 4.6.1.12). Catalysed by 2-C-methyl-D-erythritol 4-phosphate cytidylyltransferase / 2-C-methyl-D-erythritol 2,4-cyclodiphosphate synthase: HYN69_08455.
(6) 2-C-Methyl-D-erythritol 2,4-cyclodiphosphate <=> 1-Hydroxy-2-methyl-2-butenyl 4-diphosphate. 2-C-Methyl-D-erythritol 2,4-cyclodiphosphate + 2 Reduced ferredoxin <=> 1-Hydroxy-2-methyl-2-butenyl 4-diphosphate + H2O + 2 Oxidized ferredoxin (R08689, EC 1.17.7.1). Catalysed by (E)-4-hydroxy-3-methylbut-2-enyl-diphosphate synthase: HYN69_07700. Alternatively: 1-Hydroxy-2-methyl-2-butenyl 4-diphosphate + H2O + Oxidized flavodoxin <=> 2-C-Methyl-D-erythritol 2,4-cyclodiphosphate + Reduced flavodoxin (R10859, EC 1.17.7.3). Catalysed by (E)-4-hydroxy-3-methylbut-2-enyl-diphosphate synthase: HYN69_07700.
(7) 1-Hydroxy-2-methyl-2-butenyl 4-diphosphate <=> Isopentenyl diphosphate. 1-Hydroxy-2-methyl-2-butenyl 4-diphosphate + 2 Reduced ferredoxin + 2 H+ <=> Isopentenyl diphosphate + 2 Oxidized ferredoxin + H2O (R05884, EC 1.17.7.4). Catalysed by 4-hydroxy-3-methylbut-2-en-1-yl diphosphate reductase: HYN69_14145.
(8) Isopentenyl diphosphate <=> Dimethylallyl diphosphate (R01123, EC 5.3.3.2). Catalysed by isopentenyl-diphosphate Delta-isomerase: HYN69_05460.

## Citrate cycle, first carbon oxidation, oxaloacetate => 2-oxoglutarate (module M00010, complete in this genome)
(1) Oxaloacetate + Acetyl-CoA <=> Citrate. Citrate + CoA <=> Acetyl-CoA + H2O + Oxaloacetate (R00351, EC 2.3.3.1). Catalysed by citrate synthase: gltA (HYN69_07315).
